De Novo Triacylglycerol Biosynthesis TG(a-25:0/i-24:0/i-20:0) (SMP0039602, PW040506)

Organism: Homo sapiens
Category: Metabolite Pathway / Metabolic

Reactions
1. NADH + Dihydroxyacetone phosphate + Hydrogen Ion => NAD + Glycerol 3-phosphate; enzyme: Glycerol-3-phosphate dehydrogenase [NAD(+)], cytoplasmic (GPD1)
2. Anteisopentacosanoyl-CoA + Glycerol 3-phosphate => Coenzyme A + LPA(a-25:0/0:0); enzyme: Glycerol-3-phosphate acyltransferase 1, mitochondrial (GPAM)
3. Isotetracosanoyl-CoA + LPA(a-25:0/0:0) => Coenzyme A + PA(a-25:0/i-24:0); enzyme: 1-acyl-sn-glycerol-3-phosphate acyltransferase alpha (AGPAT1)
4. Water + PA(a-25:0/i-24:0) => DG(a-25:0/i-24:0/0:0) + Phosphate; enzyme: Phosphatidate phosphatase LPIN1 (LPIN1)
5. DG(a-25:0/i-24:0/0:0) + Isoeicosanoyl-CoA => TG(a-25:0/i-24:0/i-20:0) + Coenzyme A; enzyme: Diacylglycerol O-acyltransferase 1 (DGAT1)

Linked pathways
Glycolysis via Dihydroxyacetone phosphate

Proteins
Glycerol-3-phosphate acyltransferase 1, mitochondrial (GPAM, Q9HCL2); Glycerol-3-phosphate dehydrogenase [NAD(+)], cytoplasmic (GPD1, P21695); 1-acyl-sn-glycerol-3-phosphate acyltransferase alpha (AGPAT1, Q99943); Diacylglycerol O-acyltransferase 1 (DGAT1, O75907); Phosphatidate phosphatase LPIN1 (LPIN1, Q14693)

Metabolites
Anteisopentacosanoyl-CoA; Coenzyme A; DG(a-25:0/i-24:0/0:0); Dihydroxyacetone phosphate; Glycerol 3-phosphate; Hydrogen Ion; Isoeicosanoyl-CoA; Isotetracosanoyl-CoA; LPA(a-25:0/0:0); NAD; NADH; PA(a-25:0/i-24:0); Phosphate; TG(a-25:0/i-24:0/i-20:0); Water

Description
A triglyceride (TG, triacylglycerol, TAG, or triacylglyceride) is an ester derived from glycerol and three fatty acids. Triglycerides are the main constituents of body fat in humans and other animals, as well as vegetable fat. They are also present in the blood to enable the bidirectional transference of adipose fat and blood glucose from the liver, and are a major component of human skin oils. (Wikipedia) De novo biosynthesis of triglycerides is also known as the phosphatidic acid pathway, and it is mainly associated with the liver and adipose tissue. All membrane-localized enzymes are coloured dark green in the image. First, dihydroxyacetone phosphate (or glycerone phosphate) from glycolysis is used by the cytosolic enzyme glycerol-3-phosphate dehydrogenase [NAD(+)] to synthesize sn-glycerol 3-phosphate. Second, the mitochondrial outer membrane enzyme glycerol-3-phosphate acyltransferase esterifies an acyl-group to the sn-1 position of sn-glycerol 3-phosphate to form 1-acyl-sn-glycerol 3-phosphate (lysophosphatidic acid or LPA). The next three steps are localized to the endoplasmic reticulum membrane. The enzyme 1-acyl-sn-glycerol-3-phosphate acyltransferase converts LPA into phosphatidic acid (1,2-diacyl-sn-glycerol 3-phosphate) by esterifying an acyl-group to the sn-2 position of the glycerol backbone. Next, magnesium-dependent phosphatidate phosphatase catalyzes the conversion of phosphatidic acid into diacylglycerol. Last, the enzyme diacylglycerol O-acyltransferase synthesizes triacylglycerol from diacylglycerol and a fatty acyl-CoA.

References
PMID 18238778, PMID 21873652, PMID 16214399, PMID 8944226, PMID 24549054, PMID 7772607, PMID 14702039, PMID 17974005